A KEGG organism pathway
Organism: Bacillus sp. 1s-1 (Prokaryotes > Bacteria > Bacilli > Bacillus)
Derived from the reference map by orthology, which does not show that the pathway is active here.
Only part of this genome's gene assignments is listed here.

## Reactions
- Acetyl-CoA => Malonyl-CoA. ATP + Acetyl-CoA + HCO3- <=> ADP + Orthophosphate + Malonyl-CoA (R00742, EC 6.4.1.2). Catalysed by acetyl-CoA carboxylase carboxyl transferase subunit beta: accD (CJO35_15315).
- Fumarate <=> (S)-Malate. (S)-Malate <=> Fumarate + H2O (R01082, EC 4.2.1.2). Catalysed by fumarate hydratase, class II: fumC (CJO35_17310).
- Pyruvate => Oxaloacetate. ATP + Pyruvate + HCO3- <=> ADP + Orthophosphate + Oxaloacetate (R00344, EC 6.4.1.1). Catalysed by pyruvate carboxylase: pyc (CJO35_08400).
- Oxaloacetate => (S)-Malate. (S)-Malate + NAD+ <=> Oxaloacetate + NADH + H+ (R00342, EC 1.1.1.37). Catalysed by malate dehydrogenase: mdh (CJO35_15270).
- 2-Oxoglutarate => Isocitrate. Isocitrate + NADP+ <=> 2-Oxoglutarate + CO2 + NADPH + H+ (R00267, EC 1.1.1.42). Catalysed by isocitrate dehydrogenase: CJO35_15275.
- Isocitrate => cis-Aconitate. Isocitrate <=> cis-Aconitate + H2O (R01900, EC 4.2.1.3). Catalysed by aconitate hydratase A / 2-methylisocitrate dehydratase: acnA (CJO35_10135).
- cis-Aconitate => Citrate. Citrate <=> cis-Aconitate + H2O (R01325, EC 4.2.1.3). Catalysed by aconitate hydratase A / 2-methylisocitrate dehydratase: acnA.
- Acetyl-CoA <=> Acetyl phosphate. Acetyl-CoA + Orthophosphate <=> CoA + Acetyl phosphate (R00230, EC 2.3.1.8). Catalysed by phosphate acetyltransferase: pta (CJO35_19860).

This pathway is Carbon fixation pathways in prokaryotes - Bacillus sp. 1s-1.
KEGG pathway bacj00720
Class: Metabolism > Energy metabolism

## Modules complete in this genome
- Phosphate acetyltransferase-acetate kinase pathway, acetyl-CoA => acetate (M00579)
